KBase model GCF_000508225.1: Phenylalanine, tyrosine and tryptophan biosynthesis
Organism: Ehrlichia muris AS145
14 reactions and 1 gene.
The model file names no subsystems; reactions are grouped by the subsystem or pathway that their identifiers have in BiGG, VMH, KEGG or MetaCyc, so a group may be only a fragment of its pathway.

- H2O + Phosphoenolpyruvate + D-Erythrose4-phosphate -> Phosphate + DAHP in the cytosol. Phosphoenolpyruvate:D-erythrose-4-phosphate C-(1-carboxyvinyl)transferase (phosphate hydrolysing, 2-carboxy-2-oxoethyl-forming) (EC 2.5.1.54, 4.1.2.15), no gene assigned.
- DAHP -> Phosphate + 5-Dehydroquinate in the cytosol. 2-Dehydro-3-deoxy-D-arabino-heptonate 7-phosphate phosphate-lyase (cyclyzing) (EC 4.2.3.4), no gene assigned.
- 5-Dehydroquinate -> H2O + 3-Dehydroshikimate in the cytosol. 3-Dehydroquinate hydro-lyase (EC 4.2.1.10), no gene assigned.
- 3-Dehydroshikimate -> H2O + Protocatechuate in the cytosol. 3-Dehydroshikimate hydro-lyase (EC 4.2.1.118), no gene assigned.
- NADPH + H+ + 3-Dehydroshikimate -> NADP + Shikimate in the cytosol. Shikimate:NADP+ 3-oxidoreductase (EC 1.1.1.25, 1.1.1.282), no gene assigned.
- ATP + Shikimate -> ADP + H+ + 3-phosphoshikimate in the cytosol. ATP:shikimate 3-phosphotransferase (EC 2.7.1.71), no gene assigned.
- Phosphoenolpyruvate + 3-phosphoshikimate <-> Phosphate + 5-O--1-Carboxyvinyl-3-phosphoshikimate in the cytosol. Phosphoenolpyruvate:3-phosphoshikimate 5-O-(1-carboxyvinyl)-transferase (EC 2.5.1.19), encoded by MR76_RS00895.
- 5-O--1-Carboxyvinyl-3-phosphoshikimate -> Phosphate + Chorismate in the cytosol. 5-O-(1-Carboxyvinyl)-3-phosphoshikimate phosphate-lyase (chorismate-forming) (EC 4.2.3.5), no gene assigned.
- Chorismate -> Prephenate in the cytosol. Chorismate pyruvatemutase (EC 5.4.99.5), no gene assigned.
- NADP + Prephenate -> NADPH + CO2 + p-hydroxyphenylpyruvate in the cytosol. Prephenate:NADP+ oxidoreductase(decarboxylating) (EC 1.3.1.13), no gene assigned.
- H+ + Prephenate -> H2O + CO2 + Phenylpyruvate in the cytosol. prephenate hydro-lyase (decarboxylating; phenylpyruvate-forming) (EC 4.2.1.51, 4.2.1.91), no gene assigned.
- Anthranilate + PRPP -> PPi + H+ + N-5-phosphoribosyl-anthranilate in the cytosol. N-(5-Phospho-D-ribosyl)anthranilate:pyrophosphate phosphoribosyl-transferase (EC 2.4.2.18), no gene assigned.
- N-5-phosphoribosyl-anthranilate -> 1-(2-carboxyphenylamino)-1-deoxyribulose 5-phosphate in the cytosol. N-(5-Phospho-beta-D-ribosyl)anthranilate ketol-isomerase (EC 5.3.1.24), no gene assigned.
- H+ + 1-(2-carboxyphenylamino)-1-deoxyribulose 5-phosphate -> H2O + CO2 + Indoleglycerol phosphate in the cytosol. 1-(2-Carboxyphenylamino)-1-deoxy-D-ribulose-5-phosphate carboxy-lyase(cyclizing) (EC 4.1.1.48), no gene assigned.